octanoyl-[acyl-carrier protein] biosynthesis (mitochondria, yeast) in an organism or community that the file does not name
Subsystem of output_orthofinder_from_CFT073 (PaulineGHG/aucomana), a genome-scale metabolic model of an organism or community that the file does not name. It holds 5 reactions and 4 genes.

1. (3R)-3-hydroxybutanoyl-[acyl-carrier-protein] hydratase
   a (3R)-3-hydroxybutanoyl-[acp] → H2O + a (2E)-but-2-enoyl-[acp]  (cytosol)
   Genes: UTI89_C1019

2. 3-hydroxydecanoyl-[acyl-carrier-protein] dehydratase
   a (3R)-3-hydroxyoctanoyl-[acp] → a (2E)-oct-2-enoyl-[acp] + H2O  (cytosol)
   Genes: UTI89_C1019

3. 3-oxo-hexanoyl-[acyl-carrier protein] synthase
   a butanoyl-[acp] + a malonyl-[acp] + H+ → a 3-oxohexanoyl-[acp] + CO2 + a soluble [acyl-carrier protein]  (cytosol)
   Genes: (UTI89_C1216) or (UTI89_C1221) or (UTI89_C2608)

4. 3-hydroxydecanoyl-[acyl-carrier-protein] dehydratase
   a (3R)-3-hydroxyhexanoyl-[acp] → a (2E)-hex-2-enoyl-[acp] + H2O  (cytosol)
   Genes: UTI89_C1019

5. 3-oxo-octanoyl-[acyl-carrier protein] synthase
   a hexanoyl-[acp] + a malonyl-[acp] + H+ → a 3-oxooctanoyl-[acp] + CO2 + a soluble [acyl-carrier protein]  (cytosol)
   Genes: (UTI89_C1216) or (UTI89_C1221) or (UTI89_C2608)

Genes: UTI89_C1019, UTI89_C1216, UTI89_C1221, UTI89_C2608